RA8 (SystemsBioinformatics/pub-data): L-histidine biosynthesis
Organism: Pseudomonas putida KT2440
8 reactions and 7 genes.

- L-histidinol-phosphate + H2O => histidinol + phosphate in the system. histidinol-phosphatase;L-histidinol-phosphate phosphatase;histidinol phosphate phosphatase (EC 3.1.3.15), encoded by PP_3157.
- histidinol + NAD+ <=> histidinal + NADH + H+ in the system. histidinol dehydrogenase, encoded by PP_0966. PMID 8037463, 22303266.
- histidinal + NAD+ + H2O => L-histidine + NADH + 2 H+ in the system. histidinal dehydrogenase;histidinol dehydrogenase, encoded by PP_0966. PMID 8037463, 22303266.
- 1-(5-phospho-beta-D-ribosyl)-ATP + H2O => 1-(5-phospho-beta-D-ribosyl)-AMP + diphosphate + 2 H+ in the system. phosphoribosyl-ATP pyrophosphohydrolase;phosphoribosyl-ATP pyrophosphatase (EC 3.6.1.31), encoded by PP_5014.
- 1-(5-phospho-beta-D-ribosyl)-AMP + H2O => 1-(5-phospho-beta-D-ribosyl)-5-[(5-phosphoribosylamino)methylideneamino]imidazole-4-carboxamide in the system. phosphoribosyl-AMP cyclohydrolase (EC 3.5.4.19), encoded by PP_5014.
- 1-(5-phospho-beta-D-ribosyl)-5-[(5-phosphoribosylamino)methylideneamino]imidazole-4-carboxamide => phosphoribulosylformimino-AICAR-phosphate in the system. N1-((5'-phosphoribosyl)-formimino)-5-iminoimidazole-4-carboxyamide ribonucleotide isomerase;1-(5-phosphoribosyl)-5-[(5-phosphoribosylamino)methylideneamino]imidazole-4-carboxamide isomerase;phosphoribosyl-formimino-5-aminoimidazole-4-carboxamide ribonucleotide isomerase (EC 5.3.1.16), encoded by PP_0292.
- L-glutamine + phosphoribulosylformimino-AICAR-phosphate => 5-amino-1-(5-phospho-D-ribosyl)imidazole-4-carboxamide + D-erythro-imidazole-glycerol-phosphate + L-glutamate + H+ in the system. imidazole glycerol phosphate synthase;imidazole-glycerol-phosphate synthase, encoded by PP_0290 or PP_0293.
- D-erythro-imidazole-glycerol-phosphate => imidazole acetol-phosphate + H2O in the system. imidazoleglycerolphosphate dehydratase;imidazoleglycerol phosphate dehydratase;imidazoleglycerol-phosphate dehydratase (EC 4.2.1.19), encoded by PP_0289.

Genes: PP_0966, PP_0292, PP_0289, PP_3157, PP_5014, PP_0290, PP_0293